AGORA2 Salmonella enterica subsp enterica serovar Agona str 30 H 04: Propanoate metabolism
Organism: Salmonella enterica subsp enterica serovar Agona str 30 H 04
16 reactions and 35 genes.

- (S)-propane-1,2-diol => Water + Propanal in the cytosol. S Propane 1 2 diol dehydratase (EC 4.2.1.28), encoded by (WP_001256899.1 or SA30_RS03495) or (WP_001090597.1 or SA30_RS03485) or (WP_000405048.1 or SA30_RS03490). MetaNetX MNXR7633.
- 2-Hydroxybutyrate + Nicotinamide adenine dinucleotide <=> 2-Oxobutanoate + proton + Nicotinamide adenine dinucleotide - reduced in the cytosol. 2-Hydroxybutyrate:NAD+ Oxidoreductase (EC 1.1.1.27), encoded by SA30_RS08695. Rhea 36374; KEGG R01000; MetaNetX MNXR94796.
- 2-Oxobutanoate + Coenzyme A => Formate + Propanoyl-CoA in the cytosol. 2-Oxobutanoate formate lyase (EC 2.3.1.54), encoded by (SA30_RS09950 or SA30_RS18965 or SA30_RS07960) or SA30_RS09950. MetaNetX MNXR3938.
- Water + Oxaloacetate + Propanoyl-CoA => 2-methylcitrate(3-) + Coenzyme A + proton in the cytosol. 2-Methylcitrate Synthase (EC 2.3.3.5), encoded by (WP_000132749.1 or SA30_RS17770) or SA30_RS15870. Rhea 23783; KEGG R00931; MetaNetX MNXR101417.
- 2-methylcitrate(3-) => (Z)-but-2-ene-1,2,3-tricarboxylate + Water in the cytosol. 2-methylcitrate dehydratase (EC 4.2.1.79), encoded by WP_000107078.1 or SA30_RS17775. MetaNetX MNXR33677.
- (Z)-but-2-ene-1,2,3-tricarboxylate + Water => (2S,3R)-3-hydroxybutane-1,2,3-tricarboxylate in the cytosol. 2-methylisocitrate dehydratase (EC 4.2.1.99), no gene assigned.
- (2S,3R)-3-hydroxybutane-1,2,3-tricarboxylate <=> Pyruvate + Succinate in the cytosol. methylisocitrate lyase (EC 4.1.3.30), encoded by SA30_RS17765. MetaNetX MNXR3442.
- Malonyl-CoA + Pyruvate <=> Acetyl-CoA + Oxaloacetate in the cytosol. Malonyl CoA pyruvate carboxytransferase, encoded by SA30_RS22215. MetaNetX MNXR14578.
- (S)-methylmalonyl-CoA(5-) + Pyruvate <=> Oxaloacetate + Propanoyl-CoA in the cytosol. S 2 Methyl 3 oxopropanoyl CoA pyruvate carboxyltransferase, encoded by SA30_RS22215. MetaNetX MNXR84576.
- hydrogenphosphate + Propanoyl-CoA => Coenzyme A + Propanoyl phosphate in the cytosol. Phosphate acetyltransferase (EC 2.3.1.8), encoded by WP_000086692.1 or SA30_RS04165. MetaNetX MNXR4501.
- ADP + Propanoyl phosphate <=> ATP + Propionate in the cytosol. Propionate kinase (EC 2.7.2.1), encoded by (SA30_RS09955 or WP_000095689.1 or SA30_RS04170) or (SA30_RS09955 or WP_000120647.1 or WP_001001854.1) or SA30_RS03410 or (WP_001001854.1 or SA30_RS09955 or WP_000120647.1). MetaNetX MNXR4375.
- ATP + Coenzyme A + Propionate => ADP + hydrogenphosphate + Propanoyl-CoA in the cytosol. Acetate Coenzyme A Ligase (ADP-Forming) (EC 6.2.1.13), encoded by (SA30_RS17780 or WP_000010212.1) and (SA30_RS15365 or WP_000083877.1). MetaNetX MNXR95221.
- ATP + Coenzyme A + Propionate => AMP + Propanoyl-CoA + Diphosphate in the cytosol. Acetyl Coenzyme A Synthase (Propionate) (EC 6.2.1.17), encoded by WP_000010212.1 or SA30_RS17780. MetaNetX MNXR95222.
- 3-hydroxypropionate + Nicotinamide adenine dinucleotide <=> proton + 3-oxopropanoate + Nicotinamide adenine dinucleotide - reduced in the cytosol. 3-Hydroxypropionate Dehydrogenase (EC 1.1.1.59), encoded by SA30_RS15200. MetaNetX MNXR161.
- Coenzyme A + 3-oxopropanoate + Nicotinamide adenine dinucleotide phosphate <=> proton + Malonyl-CoA + Nicotinamide adenine dinucleotide phosphate - reduced in the cytosol. 3-Oxopropanoate:NADP+ oxidoreductase (decarboxylating, CoA-acetylating), encoded by WP_001289141.1 or WP_000799940.1 or SA30_RS09500. MetaNetX MNXR8994.
- Acetoacetate + ATP + Coenzyme A => Acetoacetyl-CoA + AMP + Diphosphate in the cytosol. Acetoacetyl Coenzyme A:Acetate Coa-Transferase (EC 6.2.1.16), encoded by (WP_001532413.1 or SA30_RS13595) and unknown gene. Rhea 16120; KEGG R01357; MetaNetX MNXR95136.